Alternate Carbon Metabolism in an organism or community that the file does not name
Subsystem of Jol_et_al2012_Yeast_network_EFM_NET_analysis_with_xylose (HaoLuoChalmers/efm), a genome-scale metabolic model of an organism or community that the file does not name. It holds 3 reactions.
The model file names no subsystems; reactions are grouped by the subsystem or pathway that their identifiers have in BiGG, VMH, KEGG or MetaCyc, so a group may be only a fragment of its pathway.

1. Aldehyde dehydrogenase (acetaldehyde, NADP) (ALDD2y), EC 1.2.1.-, 1.2.1.4, 1.2.1.5
   acald + h2o + nadp ⇌ ac + 2 h + nadph  (cytoplasm)

2. Glycerol kinase (GLYK), EC 2.7.1.30
   atp + glyc ⇌ adp + glyc3p + h  (cytoplasm)

3. Glycerol-3-phosphatase (G3PT), EC 3.1.3.2, 3.1.3.21
   glyc3p + h2o ⇌ glyc + pi  (cytoplasm)